A KEGG organism pathway
Organism: Leptotrichia buccalis (Prokaryotes > Bacteria > Fusobacteriota > Leptotrichia) (part 1 of 2)
Derived from the reference map by orthology, which does not show that the pathway is active here.

[Reaction sequence 1]
(1) Pyruvate <=> (S)-2-Acetolactate. (S)-2-Acetolactate + CO2 <=> 2 Pyruvate (R00226, EC 2.2.1.6). Catalysed by acetolactate synthase I/II/III large subunit: Lebu_1757; acetolactate synthase I/III small subunit: Lebu_1756.
(2) (S)-2-Acetolactate <=> 3-Hydroxy-3-methyl-2-oxobutanoic acid (R05071, EC 1.1.1.86). Catalysed by ketol-acid reductoisomerase: Lebu_1703.
(3) 3-Hydroxy-3-methyl-2-oxobutanoic acid <=> (R)-2,3-Dihydroxy-3-methylbutanoate. (R)-2,3-Dihydroxy-3-methylbutanoate + NADP+ <=> 3-Hydroxy-3-methyl-2-oxobutanoic acid + NADPH + H+ (R04440, EC 1.1.1.86). Catalysed by ketol-acid reductoisomerase: Lebu_1703.
Alternative to steps 2-3: (S)-2-Acetolactate => (R)-2,3-Dihydroxy-3-methylbutanoate. (R)-2,3-Dihydroxy-3-methylbutanoate + NADP+ <=> (S)-2-Acetolactate + NADPH + H+ (R04439, EC 1.1.1.86). Catalysed by ketol-acid reductoisomerase: Lebu_1703.
(4) (R)-2,3-Dihydroxy-3-methylbutanoate <=> 3-Methyl-2-oxobutanoic acid. (R)-2,3-Dihydroxy-3-methylbutanoate <=> 3-Methyl-2-oxobutanoic acid + H2O (R04441, EC 4.2.1.9). Catalysed by dihydroxy-acid dehydratase: Lebu_1760.
(5) 3-Methyl-2-oxobutanoic acid <=> L-Valine. L-Valine + 2-Oxoglutarate <=> 3-Methyl-2-oxobutanoic acid + L-Glutamate (R01214, EC 2.6.1.42). Catalysed by branched-chain amino acid aminotransferase: Lebu_0370.
(6) New starting compound: 2-Oxobutanoate <=> (S)-2-Aceto-2-hydroxybutanoate. Pyruvate + 2-Oxobutanoate <=> (S)-2-Aceto-2-hydroxybutanoate + CO2 (R08648, EC 2.2.1.6). Catalysed by acetolactate synthase I/II/III large subunit: Lebu_1757; acetolactate synthase I/III small subunit: Lebu_1756.
(7) (S)-2-Aceto-2-hydroxybutanoate <=> (R)-3-Hydroxy-3-methyl-2-oxopentanoate (R05069, EC 1.1.1.86). Catalysed by ketol-acid reductoisomerase: Lebu_1703.
(8) (R)-3-Hydroxy-3-methyl-2-oxopentanoate <=> (R)-2,3-Dihydroxy-3-methylpentanoate. (R)-2,3-Dihydroxy-3-methylpentanoate + NADP+ <=> (R)-3-Hydroxy-3-methyl-2-oxopentanoate + NADPH + H+ (R05068, EC 1.1.1.86). Catalysed by ketol-acid reductoisomerase: Lebu_1703.
(9) (R)-2,3-Dihydroxy-3-methylpentanoate <=> (S)-3-Methyl-2-oxopentanoic acid. (R)-2,3-Dihydroxy-3-methylpentanoate <=> (S)-3-Methyl-2-oxopentanoic acid + H2O (R05070, EC 4.2.1.9). Catalysed by dihydroxy-acid dehydratase: Lebu_1760.
(10) (S)-3-Methyl-2-oxopentanoic acid <=> L-Isoleucine. L-Isoleucine + 2-Oxoglutarate <=> (S)-3-Methyl-2-oxopentanoic acid + L-Glutamate (R02199, EC 2.6.1.42). Catalysed by branched-chain amino acid aminotransferase: Lebu_0370.

[Reaction sequence 2]
(1) 5-Phospho-alpha-D-ribose 1-diphosphate <=> 1-(5-Phospho-D-ribosyl)-ATP. 1-(5-Phospho-D-ribosyl)-ATP + Diphosphate <=> ATP + 5-Phospho-alpha-D-ribose 1-diphosphate (R01071, EC 2.4.2.17). Catalysed by ATP phosphoribosyltransferase: Lebu_1239; ATP phosphoribosyltransferase regulatory subunit: Lebu_1240.
(2) 1-(5-Phospho-D-ribosyl)-ATP <=> Phosphoribosyl-AMP. 1-(5-Phospho-D-ribosyl)-ATP + H2O <=> Phosphoribosyl-AMP + Diphosphate (R04035, EC 3.6.1.31). Catalysed by phosphoribosyl-AMP cyclohydrolase / phosphoribosyl-ATP pyrophosphohydrolase: Lebu_1219.
(3) Phosphoribosyl-AMP <=> 5-(5-Phospho-D-ribosylaminoformimino)-1-(5-phosphoribosyl)-imidazole-4-carboxamide. Phosphoribosyl-AMP + H2O <=> 5-(5-Phospho-D-ribosylaminoformimino)-1-(5-phosphoribosyl)-imidazole-4-carboxamide (R04037, EC 3.5.4.19). Catalysed by phosphoribosyl-AMP cyclohydrolase / phosphoribosyl-ATP pyrophosphohydrolase: Lebu_1219.
(4) 5-(5-Phospho-D-ribosylaminoformimino)-1-(5-phosphoribosyl)-imidazole-4-carboxamide <=> N-(5'-Phospho-D-1'-ribulosylformimino)-5-amino-1-(5''-phospho-D-ribosyl)-4-imidazolecarboxamide (R04640, EC 5.3.1.16). Catalysed by phosphoribosylformimino-5-aminoimidazole carboxamide ribotide isomerase: Lebu_1225.
(5) N-(5'-Phospho-D-1'-ribulosylformimino)-5-amino-1-(5''-phospho-D-ribosyl)-4-imidazolecarboxamide <=> D-erythro-1-(Imidazol-4-yl)glycerol 3-phosphate. N-(5'-Phospho-D-1'-ribulosylformimino)-5-amino-1-(5''-phospho-D-ribosyl)-4-imidazolecarboxamide + L-Glutamine <=> D-erythro-1-(Imidazol-4-yl)glycerol 3-phosphate + 1-(5'-Phosphoribosyl)-5-amino-4-imidazolecarboxamide + L-Glutamate (R04558, EC 4.3.2.10). Catalysed by imidazole glycerol-phosphate synthase subunit HisF: Lebu_1224; imidazole glycerol-phosphate synthase subunit HisH: Lebu_1228.
(6) D-erythro-1-(Imidazol-4-yl)glycerol 3-phosphate <=> 3-(Imidazol-4-yl)-2-oxopropyl phosphate. D-erythro-1-(Imidazol-4-yl)glycerol 3-phosphate <=> 3-(Imidazol-4-yl)-2-oxopropyl phosphate + H2O (R03457, EC 4.2.1.19). Catalysed by imidazoleglycerol-phosphate dehydratase: Lebu_1232.
(7) 3-(Imidazol-4-yl)-2-oxopropyl phosphate <=> L-Histidinol phosphate. L-Histidinol phosphate + 2-Oxoglutarate <=> 3-(Imidazol-4-yl)-2-oxopropyl phosphate + L-Glutamate (R03243, EC 2.6.1.9). Catalysed by histidinol-phosphate aminotransferase: Lebu_1235.
(8) L-Histidinol phosphate <=> L-Histidinol. L-Histidinol phosphate + H2O <=> L-Histidinol + Orthophosphate (R03013, EC 3.1.3.15). Catalysed by histidinol-phosphatase (PHP family): Lebu_0869, Lebu_1217, Lebu_1634.
(9) L-Histidinol <=> L-Histidinal. L-Histidinol + NAD+ <=> L-Histidinal + NADH + H+ (R03012, EC 1.1.1.23). Catalysed by histidinol dehydrogenase: Lebu_1238.
(10) L-Histidinal <=> L-Histidine. L-Histidinal + H2O + NAD+ <=> L-Histidine + NADH + H+ (R01163, EC 1.1.1.23). Catalysed by histidinol dehydrogenase: Lebu_1238.

[Reaction sequence 3]
(1) Chorismate <=> Anthranilate. Chorismate + Ammonia <=> Anthranilate + Pyruvate + H2O (R00985, EC 4.1.3.27). Catalysed by anthranilate synthase component I: Lebu_0832; anthranilate synthase/phosphoribosyltransferase: Lebu_0831. Alternatively: Chorismate + L-Glutamine <=> Anthranilate + Pyruvate + L-Glutamate (R00986, EC 4.1.3.27). Catalysed by anthranilate synthase component I: Lebu_0832; anthranilate synthase/phosphoribosyltransferase: Lebu_0831.
(2) Anthranilate <=> N-(5-Phospho-D-ribosyl)anthranilate. N-(5-Phospho-D-ribosyl)anthranilate + Diphosphate <=> Anthranilate + 5-Phospho-alpha-D-ribose 1-diphosphate (R01073, EC 2.4.2.18). Catalysed by anthranilate synthase/phosphoribosyltransferase: Lebu_0831.
(3) N-(5-Phospho-D-ribosyl)anthranilate <=> 1-(2-Carboxyphenylamino)-1-deoxy-D-ribulose 5-phosphate (R03509, EC 5.3.1.24). Catalysed by phosphoribosylanthranilate isomerase: Lebu_0824.
(4) 1-(2-Carboxyphenylamino)-1-deoxy-D-ribulose 5-phosphate <=> Indoleglycerol phosphate. 1-(2-Carboxyphenylamino)-1-deoxy-D-ribulose 5-phosphate <=> Indoleglycerol phosphate + CO2 + H2O (R03508, EC 4.1.1.48). Catalysed by indole-3-glycerol phosphate synthase: Lebu_0825.
(5) Indoleglycerol phosphate <=> L-Tryptophan. L-Serine + Indoleglycerol phosphate <=> L-Tryptophan + D-Glyceraldehyde 3-phosphate + H2O (R02722, EC 4.2.1.20). Catalysed by tryptophan synthase alpha chain: Lebu_0822; tryptophan synthase beta chain: Lebu_0823.

[Reaction sequence 4]
(1) L-Aspartate <=> 4-Phospho-L-aspartate. ATP + L-Aspartate <=> ADP + 4-Phospho-L-aspartate (R00480, EC 2.7.2.4). Catalysed by aspartate kinase: Lebu_0846, Lebu_1360.
(2) 4-Phospho-L-aspartate <=> L-Aspartate 4-semialdehyde. L-Aspartate 4-semialdehyde + Orthophosphate + NADP+ <=> 4-Phospho-L-aspartate + NADPH + H+ (R02291, EC 1.2.1.11). Catalysed by aspartate-semialdehyde dehydrogenase: Lebu_0703.
(3) L-Aspartate 4-semialdehyde <=> L-Homoserine. L-Homoserine + NAD+ <=> L-Aspartate 4-semialdehyde + NADH + H+ (R01773, EC 1.1.1.3). Catalysed by homoserine dehydrogenase: Lebu_0845. Alternatively: L-Homoserine + NADP+ <=> L-Aspartate 4-semialdehyde + NADPH + H+ (R01775, EC 1.1.1.3). Catalysed by homoserine dehydrogenase: Lebu_0845.
(4) L-Homoserine <=> O-Phospho-L-homoserine. ATP + L-Homoserine <=> ADP + O-Phospho-L-homoserine (R01771, EC 2.7.1.39). Catalysed by homoserine kinase: Lebu_1045.
(5) O-Phospho-L-homoserine <=> L-Threonine. O-Phospho-L-homoserine + H2O <=> L-Threonine + Orthophosphate (R01466, EC 4.2.3.1). Catalysed by threonine synthase: Lebu_0876.

[Reaction sequence 5]
(1) 3-Methyl-2-oxobutanoic acid + Acetyl-CoA <=> alpha-Isopropylmalate. alpha-Isopropylmalate + CoA <=> Acetyl-CoA + 3-Methyl-2-oxobutanoic acid + H2O (R01213, EC 2.3.3.13). Catalysed by 2-isopropylmalate synthase: Lebu_1753.
(2) alpha-Isopropylmalate <=> (2R,3S)-3-Isopropylmalate. alpha-Isopropylmalate <=> 2-Isopropylmaleate + H2O (R03968, EC 4.2.1.33). Catalysed by 3-isopropylmalate/(R)-2-methylmalate dehydratase large subunit: Lebu_1732; 3-isopropylmalate/(R)-2-methylmalate dehydratase small subunit: Lebu_1731. Then: (2R,3S)-3-Isopropylmalate <=> 2-Isopropylmaleate + H2O (R04001, EC 4.2.1.33). Catalysed by 3-isopropylmalate/(R)-2-methylmalate dehydratase large subunit: Lebu_1732; 3-isopropylmalate/(R)-2-methylmalate dehydratase small subunit: Lebu_1731.
(3) (2R,3S)-3-Isopropylmalate => 4-Methyl-2-oxopentanoate. (2R,3S)-3-Isopropylmalate + NAD+ <=> (2S)-2-Isopropyl-3-oxosuccinate + NADH + H+ (R04426, EC 1.1.1.85). Catalysed by 3-isopropylmalate dehydrogenase: Lebu_1710, Lebu_1719. Then: 4-Methyl-2-oxopentanoate + CO2 <=> (2S)-2-Isopropyl-3-oxosuccinate (R01652). Non-enzymatic.

[Reaction sequence 6]
(1) D-Glucose 1-phosphate <=> dTDP-glucose. dTTP + D-Glucose 1-phosphate <=> Diphosphate + dTDP-glucose (R02328, EC 2.7.7.24). Catalysed by glucose-1-phosphate thymidylyltransferase: Lebu_2163.
(2) dTDP-glucose <=> dTDP-4-oxo-6-deoxy-D-glucose. dTDP-glucose <=> dTDP-4-oxo-6-deoxy-D-glucose + H2O (R06513, EC 4.2.1.46). Catalysed by dTDP-glucose 4,6-dehydratase: Lebu_2210.
(3) dTDP-4-oxo-6-deoxy-D-glucose <=> dTDP-4-dehydro-beta-L-rhamnose (R06514, EC 5.1.3.13). Catalysed by dTDP-4-dehydrorhamnose 3,5-epimerase: Lebu_2208.
(4) dTDP-4-dehydro-beta-L-rhamnose <=> dTDP-L-rhamnose. dTDP-L-rhamnose + NADP+ <=> dTDP-4-dehydro-beta-L-rhamnose + NADPH + H+ (R02777, EC 1.1.1.133). Catalysed by dTDP-4-dehydrorhamnose reductase: Lebu_2146.

[Reaction sequence 7]
(1) Dimethylallyl diphosphate + Isopentenyl diphosphate <=> Geranyl diphosphate. Dimethylallyl diphosphate + Isopentenyl diphosphate <=> Diphosphate + Geranyl diphosphate (R01658, EC 2.5.1.1). Catalysed by geranylgeranyl diphosphate synthase, type II: Lebu_0467.
(2) Geranyl diphosphate + Isopentenyl diphosphate <=> trans,trans-Farnesyl diphosphate. Geranyl diphosphate + Isopentenyl diphosphate <=> Diphosphate + trans,trans-Farnesyl diphosphate (R02003, EC 2.5.1.10). Catalysed by geranylgeranyl diphosphate synthase, type II: Lebu_0467.
(3) trans,trans-Farnesyl diphosphate + Isopentenyl diphosphate <=> Geranylgeranyl diphosphate. trans,trans-Farnesyl diphosphate + Isopentenyl diphosphate <=> Diphosphate + Geranylgeranyl diphosphate (R02061, EC 2.5.1.29). Catalysed by geranylgeranyl diphosphate synthase, type II: Lebu_0467.

[Reaction sequence 8]
(1) L-Serine <=> O-Acetyl-L-serine. L-Serine + Acetyl-CoA <=> O-Acetyl-L-serine + CoA (R00586, EC 2.3.1.30). Catalysed by serine O-acetyltransferase: Lebu_0125.
(2) O-Acetyl-L-serine + Hydrogen sulfide <=> L-Cysteine. O-Acetyl-L-serine + Hydrogen sulfide <=> L-Cysteine + Acetate (R00897, EC 2.5.1.47). Catalysed by cysteine synthase: Lebu_0124.

[Reaction sequence 9 (genes listed for only part of it)]
(1) GTP <=> 2,5-Diamino-6-(5-phospho-D-ribosylamino)pyrimidin-4(3H)-one. GTP + 4 H2O <=> Formate + 2,5-Diamino-6-(5-phospho-D-ribosylamino)pyrimidin-4(3H)-one + 2 Orthophosphate (R00425, EC 3.5.4.25). Catalysed by 3,4-dihydroxy 2-butanone 4-phosphate synthase / GTP cyclohydrolase II: Lebu_1558.
(2) 2,5-Diamino-6-(5-phospho-D-ribosylamino)pyrimidin-4(3H)-one <=> 5-Amino-6-(5'-phosphoribosylamino)uracil. 2,5-Diamino-6-(5-phospho-D-ribosylamino)pyrimidin-4(3H)-one + H2O <=> 5-Amino-6-(5'-phosphoribosylamino)uracil + Ammonia (R03459, EC 3.5.4.26). Catalysed by diaminohydroxyphosphoribosylaminopyrimidine deaminase / 5-amino-6-(5-phosphoribosylamino)uracil reductase: Lebu_1560.
(3) 5-Amino-6-(5'-phosphoribosylamino)uracil <=> 5-Amino-6-(5'-phospho-D-ribitylamino)uracil. 5-Amino-6-(5'-phospho-D-ribitylamino)uracil + NADP+ <=> 5-Amino-6-(5'-phosphoribosylamino)uracil + NADPH + H+ (R03458, EC 1.1.1.193). Catalysed by diaminohydroxyphosphoribosylaminopyrimidine deaminase / 5-amino-6-(5-phosphoribosylamino)uracil reductase: Lebu_1560.
(4) 5-Amino-6-(5'-phospho-D-ribitylamino)uracil <=> 5-Amino-6-(1-D-ribitylamino)uracil. Reaction R07280. No gene is listed for this step.
(5) New starting compound: D-Ribulose 5-phosphate <=> L-3,4-Dihydroxybutan-2-one 4-phosphate. D-Ribulose 5-phosphate <=> L-3,4-Dihydroxybutan-2-one 4-phosphate + Formate (R07281, EC 4.1.99.12). Catalysed by 3,4-dihydroxy 2-butanone 4-phosphate synthase / GTP cyclohydrolase II: Lebu_1558.
(6) 5-Amino-6-(1-D-ribitylamino)uracil + L-3,4-Dihydroxybutan-2-one 4-phosphate <=> 6,7-Dimethyl-8-(D-ribityl)lumazine. 5-Amino-6-(1-D-ribitylamino)uracil + L-3,4-Dihydroxybutan-2-one 4-phosphate <=> 6,7-Dimethyl-8-(D-ribityl)lumazine + 2 H2O + Orthophosphate (R04457, EC 2.5.1.78). Catalysed by 6,7-dimethyl-8-ribityllumazine synthase: Lebu_1561.
(7) 6,7-Dimethyl-8-(D-ribityl)lumazine <=> Riboflavin. 2 6,7-Dimethyl-8-(D-ribityl)lumazine <=> Riboflavin + 5-Amino-6-(1-D-ribitylamino)uracil (R00066, EC 2.5.1.9). Catalysed by riboflavin synthase: Lebu_1559.
(8) Riboflavin <=> FMN. ATP + Riboflavin <=> ADP + FMN (R00549, EC 2.7.1.26). Catalysed by riboflavin kinase / FMN adenylyltransferase: Lebu_1214.
(9) FMN <=> FAD. ATP + FMN <=> Diphosphate + FAD (R00161, EC 2.7.7.2). Catalysed by riboflavin kinase / FMN adenylyltransferase: Lebu_1214.

[Reaction sequence 10 (genes listed for only part of it)]
(1) L-Aspartate <=> 4-Phospho-L-aspartate. Reaction R00480 (Lebu_0846, Lebu_1360), as in step 1 of reaction sequence 4.
(2) 4-Phospho-L-aspartate <=> L-Aspartate 4-semialdehyde. Reaction R02291 (Lebu_0703), as in step 2 of reaction sequence 4.
(3) L-Aspartate 4-semialdehyde <=> (2S,4S)-4-Hydroxy-2,3,4,5-tetrahydrodipicolinate. L-Aspartate 4-semialdehyde + Pyruvate <=> (2S,4S)-4-Hydroxy-2,3,4,5-tetrahydrodipicolinate + H2O (R10147, EC 4.3.3.7). Catalysed by 4-hydroxy-tetrahydrodipicolinate synthase: Lebu_1358.
(4) (2S,4S)-4-Hydroxy-2,3,4,5-tetrahydrodipicolinate <=> 2,3,4,5-Tetrahydrodipicolinate. 2,3,4,5-Tetrahydrodipicolinate + NAD+ + H2O <=> (2S,4S)-4-Hydroxy-2,3,4,5-tetrahydrodipicolinate + NADH + H+ (R04198, EC 1.17.1.8). Catalysed by 4-hydroxy-tetrahydrodipicolinate reductase: Lebu_0652. Alternatively: 2,3,4,5-Tetrahydrodipicolinate + NADP+ + H2O <=> (2S,4S)-4-Hydroxy-2,3,4,5-tetrahydrodipicolinate + NADPH + H+ (R04199, EC 1.17.1.8). Catalysed by 4-hydroxy-tetrahydrodipicolinate reductase: Lebu_0652.
(5) 2,3,4,5-Tetrahydrodipicolinate <=> LL-2,6-Diaminoheptanedioate. Reaction R07613. No gene is listed for this step.
(6) LL-2,6-Diaminoheptanedioate <=> meso-2,6-Diaminoheptanedioate (R02735, EC 5.1.1.7). Catalysed by diaminopimelate epimerase: Lebu_1359.
(7) meso-2,6-Diaminoheptanedioate <=> L-Lysine. meso-2,6-Diaminoheptanedioate <=> L-Lysine + CO2 (R00451, EC 4.1.1.20). Catalysed by diaminopimelate decarboxylase: Lebu_1361.

[Reaction sequence 11 (genes listed for only part of it)]
(1) L-Glutamyl-tRNA(Glu) <=> (S)-4-Amino-5-oxopentanoate. L-Glutamyl-tRNA(Glu) + NADPH + H+ <=> (S)-4-Amino-5-oxopentanoate + tRNA(Glu) + NADP+ (R04109, EC 1.2.1.70). Catalysed by glutamyl-tRNA reductase: Lebu_0030.
(2) (S)-4-Amino-5-oxopentanoate <=> 5-Aminolevulinate. 5-Aminolevulinate <=> (S)-4-Amino-5-oxopentanoate (R02272, EC 5.4.3.8). Catalysed by glutamate-1-semialdehyde 2,1-aminomutase: Lebu_0559.
(3) 5-Aminolevulinate <=> Porphobilinogen. 2 5-Aminolevulinate <=> Porphobilinogen + 2 H2O (R00036, EC 4.2.1.24). Catalysed by porphobilinogen synthase: Lebu_1980.
(4) Porphobilinogen <=> Hydroxymethylbilane. 4 Porphobilinogen + H2O <=> Hydroxymethylbilane + 4 Ammonia (R00084, EC 2.5.1.61). Catalysed by hydroxymethylbilane synthase: Lebu_0029.
(5) Hydroxymethylbilane <=> Uroporphyrinogen III. Hydroxymethylbilane <=> Uroporphyrinogen III + H2O (R03165, EC 4.2.1.75). Catalysed by uroporphyrinogen III methyltransferase / synthase: Lebu_0028.
(6) Uroporphyrinogen III <=> Precorrin 2. 2 S-Adenosyl-L-methionine + Uroporphyrinogen III <=> 2 S-Adenosyl-L-homocysteine + Precorrin 2 (R03194, EC 2.1.1.107). Catalysed by uroporphyrinogen III methyltransferase / synthase: Lebu_0028.
(7) Precorrin 2 <=> Sirohydrochlorin. Precorrin 2 + NAD+ <=> Sirohydrochlorin + NADH + H+ (R03947, EC 1.3.1.76). Catalysed by precorrin-2 dehydrogenase: Lebu_1979.
(8) Sirohydrochlorin <=> Siroheme. Reaction R02864. No gene is listed for this step.

[Reaction sequence 12 (genes listed for only part of it)]
(1) Phosphoenolpyruvate + D-Erythrose 4-phosphate <=> 2-Dehydro-3-deoxy-D-arabino-heptonate 7-phosphate. Phosphoenolpyruvate + D-Erythrose 4-phosphate + H2O <=> 2-Dehydro-3-deoxy-D-arabino-heptonate 7-phosphate + Orthophosphate (R01826, EC 2.5.1.54). Catalysed by 3-deoxy-7-phosphoheptulonate synthase: Lebu_1998.
(2) 2-Dehydro-3-deoxy-D-arabino-heptonate 7-phosphate <=> 3-Dehydroquinate. 2-Dehydro-3-deoxy-D-arabino-heptonate 7-phosphate <=> 3-Dehydroquinate + Orthophosphate (R03083, EC 4.2.3.4). Catalysed by 3-dehydroquinate synthase: Lebu_1994.
(3) 3-Dehydroquinate <=> 3-Dehydroshikimate. 3-Dehydroquinate <=> 3-Dehydroshikimate + H2O (R03084, EC 4.2.1.10). Catalysed by 3-dehydroquinate dehydratase II: Lebu_1665.
(4) 3-Dehydroshikimate <=> Shikimate. Reaction R02413. No gene is listed for this step.
(5) Shikimate <=> Shikimate 3-phosphate. ATP + Shikimate <=> ADP + Shikimate 3-phosphate (R02412, EC 2.7.1.71). Catalysed by shikimate kinase: Lebu_1666.
(6) Shikimate 3-phosphate <=> 5-O-(1-Carboxyvinyl)-3-phosphoshikimate. Phosphoenolpyruvate + Shikimate 3-phosphate <=> Orthophosphate + 5-O-(1-Carboxyvinyl)-3-phosphoshikimate (R03460, EC 2.5.1.19). Catalysed by 3-phosphoshikimate 1-carboxyvinyltransferase: Lebu_1990.
(7) 5-O-(1-Carboxyvinyl)-3-phosphoshikimate <=> Chorismate. 5-O-(1-Carboxyvinyl)-3-phosphoshikimate <=> Chorismate + Orthophosphate (R01714, EC 4.2.3.5). Catalysed by chorismate synthase: Lebu_1988.

[Reaction sequence 13 (genes listed for only part of it)]
(1) Acetyl-CoA <=> Acetoacetyl-CoA. Reaction R00238. No gene is listed for this step.
(2) Acetoacetyl-CoA + Acetyl-CoA <=> (S)-3-Hydroxy-3-methylglutaryl-CoA. (S)-3-Hydroxy-3-methylglutaryl-CoA + CoA <=> Acetyl-CoA + H2O + Acetoacetyl-CoA (R01978, EC 2.3.3.10). Catalysed by hydroxymethylglutaryl-CoA synthase: Lebu_0852.
(3) (S)-3-Hydroxy-3-methylglutaryl-CoA <=> (R)-Mevalonate. Reaction R02082. No gene is listed for this step.
(4) (R)-Mevalonate <=> (R)-5-Phosphomevalonate. ATP + (R)-Mevalonate <=> ADP + (R)-5-Phosphomevalonate (R02245, EC 2.7.1.36). Catalysed by mevalonate kinase: Lebu_0142.
(5) (R)-5-Phosphomevalonate <=> (R)-5-Diphosphomevalonate. ATP + (R)-5-Phosphomevalonate <=> ADP + (R)-5-Diphosphomevalonate (R03245, EC 2.7.4.2). Catalysed by phosphomevalonate kinase: Lebu_1674.
(6) (R)-5-Diphosphomevalonate <=> Isopentenyl diphosphate. ATP + (R)-5-Diphosphomevalonate <=> ADP + Orthophosphate + Isopentenyl diphosphate + CO2 (R01121, EC 4.1.1.33). Catalysed by diphosphomevalonate decarboxylase: Lebu_0141.
(7) Isopentenyl diphosphate <=> Dimethylallyl diphosphate (R01123, EC 5.3.3.2). Catalysed by isopentenyl-diphosphate Delta-isomerase: Lebu_1675.

[Reaction sequence 14 (genes listed for only part of it)]
(1) Ammonia <=> L-Glutamine. ATP + L-Glutamate + Ammonia <=> ADP + Orthophosphate + L-Glutamine (R00253, EC 6.3.1.2). Catalysed by glutamine synthetase: Lebu_1832.
(2) L-Glutamine <=> Carbamoyl phosphate. 2 ATP + L-Glutamine + HCO3- + H2O <=> 2 ADP + Orthophosphate + L-Glutamate + Carbamoyl phosphate (R00575, EC 6.3.5.5). Catalysed by carbamoyl-phosphate synthase large subunit: Lebu_1617; carbamoyl-phosphate synthase small subunit: Lebu_1616.
(3) Carbamoyl phosphate <=> L-Citrulline. Carbamoyl phosphate + L-Ornithine <=> Orthophosphate + L-Citrulline (R01398, EC 2.1.3.3). Catalysed by ornithine carbamoyltransferase: Lebu_0638.
(4) L-Citrulline <=> N-(L-Arginino)succinate. ATP + L-Citrulline + L-Aspartate <=> AMP + Diphosphate + N-(L-Arginino)succinate (R01954, EC 6.3.4.5). Catalysed by argininosuccinate synthase: Lebu_0418.
(5) N-(L-Arginino)succinate <=> L-Arginine. N-(L-Arginino)succinate <=> Fumarate + L-Arginine (R01086, EC 4.3.2.1). Catalysed by argininosuccinate lyase: Lebu_1184.
(6) L-Arginine <=> CO2 + Ammonia. Reaction R13308. No gene is listed for this step.

[Reaction sequence 15 (genes listed for only part of it)]
(1) D-Glucose 1-phosphate <=> ADP-glucose. ATP + D-Glucose 1-phosphate <=> Diphosphate + ADP-glucose (R00948, EC 2.7.7.27). Catalysed by glucose-1-phosphate adenylyltransferase: Lebu_2034.
(2) ADP-glucose <=> Amylose. ADP-glucose + Amylose <=> ADP + Amylose (R02421, EC 2.4.1.21). Catalysed by starch synthase: Lebu_2033.
(3) Amylose <=> Starch (R02110, EC 2.4.1.18). Catalysed by 1,4-alpha-glucan branching enzyme: Lebu_0385.
(4) Starch <=> Maltodextrin. Reaction R11261. No gene is listed for this step.
(5) Maltodextrin <=> 1-alpha-D-[(1->4)-alpha-D-Glucosyl](n-1)-alpha-D-glucopyranoside. Reaction R01824. No gene is listed for this step.
(6) 1-alpha-D-[(1->4)-alpha-D-Glucosyl](n-1)-alpha-D-glucopyranoside <=> alpha,alpha-Trehalose. Reaction R11256. No gene is listed for this step.

[Further reactions]
(S)-3-Hydroxy-3-methylglutaryl-CoA <=> (R)-Mevalonate. (R)-Mevalonate + CoA + 2 NAD+ <=> (S)-3-Hydroxy-3-methylglutaryl-CoA + 2 NADH + 2 H+ (R02081, EC 1.1.1.88). Catalysed by hydroxymethylglutaryl-CoA reductase: Lebu_0850.
L-Glutamate <=> L-Glutamyl-tRNA(Glu). tRNA(Glu) + L-Glutamate + ATP <=> L-Glutamyl-tRNA(Glu) + Diphosphate + AMP (R05578, EC 6.1.1.17). Catalysed by glutamyl-tRNA synthetase: Lebu_1281.
2-Phosphoglycolate <=> Glycolate. 2-Phosphoglycolate + H2O <=> Glycolate + Orthophosphate (R01334, EC 3.1.3.18). Catalysed by phosphoglycolate phosphatase: Lebu_1408.
Glycine <=> L-Serine. 5,10-Methylenetetrahydrofolate + Glycine + H2O <=> Tetrahydrofolate + L-Serine (R00945, EC 2.1.2.1). Catalysed by glycine hydroxymethyltransferase: Lebu_1375.
Glycine <=> Ammonia. Glycine + Tetrahydrofolate + NAD+ <=> 5,10-Methylenetetrahydrofolate + Ammonia + CO2 + NADH + H+ (R01221, EC 1.4.1.27). Catalysed by dihydrolipoyl dehydrogenase: Lebu_0545.
D-Fructose 6-phosphate <=> D-Mannose 6-phosphate. D-Mannose 6-phosphate <=> D-Fructose 6-phosphate (R00772, EC 5.3.1.8). Catalysed by mannose-6-phosphate isomerase: Lebu_2134.
D-Mannose 1-phosphate <=> GDP-mannose. GTP + D-Mannose 1-phosphate <=> Diphosphate + GDP-mannose (R00885, EC 2.7.7.13). Catalysed by mannose-1-phosphate guanylyltransferase: Lebu_0519.
D-Glyceraldehyde 3-phosphate + Pyruvate <=> 1-Deoxy-D-xylulose 5-phosphate. Pyruvate + D-Glyceraldehyde 3-phosphate <=> 1-Deoxy-D-xylulose 5-phosphate + CO2 (R05636, EC 2.2.1.7). Catalysed by 1-deoxy-D-xylulose-5-phosphate synthase: Lebu_0843.
Anthraniloyl-CoA <=> 2-Methylquinolin-4-ol. Anthraniloyl-CoA + 2 Malonyl-CoA <=> 2-Methylquinolin-4-ol + 3 CO2 + 3 CoA (R12049, EC 2.3.1.-). Catalysed by acyl carrier protein: Lebu_1506.
Indoleglycerol phosphate <=> Indole. Indoleglycerol phosphate <=> Indole + D-Glyceraldehyde 3-phosphate (R02340, EC 4.2.1.20). Catalysed by tryptophan synthase alpha chain: Lebu_0822; tryptophan synthase beta chain: Lebu_0823.
L-Methionine <=> S-Adenosyl-L-methionine. Orthophosphate + Diphosphate + S-Adenosyl-L-methionine <=> ATP + L-Methionine + H2O (R00177, EC 2.5.1.6). Catalysed by S-adenosylmethionine synthetase: Lebu_0761.
Acetyl-CoA + Oxaloacetate <=> Citrate. Citrate + CoA <=> Acetyl-CoA + H2O + Oxaloacetate (R00351, EC 2.3.3.1, 2.3.3.5). Catalysed by citrate synthase: Lebu_1445.
Citrate <=> cis-Aconitate. Citrate <=> cis-Aconitate + H2O (R01325, EC 4.2.1.3). Catalysed by aconitate hydratase: Lebu_1447.
cis-Aconitate <=> Isocitrate. Isocitrate <=> cis-Aconitate + H2O (R01900, EC 4.2.1.3). Catalysed by aconitate hydratase: Lebu_1447.
Chorismate <=> Prephenate (R01715, EC 5.4.99.5). Catalysed by chorismate mutase / prephenate dehydratase: Lebu_1672.
Prephenate <=> Phenylpyruvate. Prephenate <=> Phenylpyruvate + H2O + CO2 (R01373, EC 4.2.1.51). Catalysed by chorismate mutase / prephenate dehydratase: Lebu_1672.

Name of this pathway: Biosynthesis of secondary metabolites - Leptotrichia buccalis
KEGG pathway lba01110
Class: Pathway map
